Sulfur metabolism in Eubacterium ventriosum
Subsystem of 39496.16 (emmamglass/ProbioticsAndWomensHealth), a genome-scale metabolic model of Eubacterium ventriosum. It holds 4 reactions and 4 genes.
The model file names no subsystems; reactions are grouped by the subsystem or pathway that their identifiers have in BiGG, VMH, KEGG or MetaCyc, so a group may be only a fragment of its pathway.
Gene identifiers with a prefix, such as pam:PANA_1376, appear to be sequence matches in KEGG and can belong to other species.

1. alkanesulfonate, reduced-FMN:oxygen oxidoreductase (rxn07204_c), EC 1.14.14.5
   Alkanesulfonate + O2 + FMNH2 ⇌ Sulfite + RCHO + H2O + FMN  (cytosol)
   Genes: pam:PANA_1376 or ncn:BZZ01_01175

2. Phosphoadenylyl-Sulfate Reductase (Thioredoxin) (rxn33736_c), EC 1.8.4.8
   3-phosphoadenylylsulfate + trdrd ⇌ Adenosine 3-5-bisphosphate + H+ + Sulfite + trdox  (cytosol)
   Genes: rix:RO1_17090

3. 3'-Phospho-5'-Adenylyl Sulfate 3'-Phosphohydrolase (rxn33222_c), EC 3.1.3.7
   H2O + 3-phosphoadenylylsulfate → Phosphate + APS  (cytosol)
   Genes: blab:EYS05_00405

4. L-Homocysteine Hydrogen-Sulfide-Lyase (Deaminating; 2-Oxobutanoate-Forming) (rxn00949_c), EC 4.4.1.2
   H2O + Homocysteine → NH3 + H+ + 2-Oxobutyrate + H2S  (cytosol)